One subsystem of . (ModelSEED/MicrobiomeNotebooks), a genome-scale metabolic model of Phocaeicola coprocola DSM 17136: 15 reactions and 5 genes.
The model file names no subsystems; reactions are grouped by the subsystem or pathway that their identifiers have in BiGG, VMH, KEGG or MetaCyc, so a group may be only a fragment of its pathway.

- GSH + Formaldehyde <-> S-(Hydroxymethyl)glutathione in the cytosol. S-(hydroxymethyl)glutathione synthase (EC 4.4.1.22), no gene assigned.
- (R)-(homo)3citrate -> H2O + cis-(homo)3aconitate in the cytosol. (R)-(homo)3citrate dehydratase (EC 4.2.1.114), no gene assigned.
- cis-(homo)3aconitate + H2O -> (-)threo-iso(homo)3citrate in the cytosol. cis-(homo)3aconitate hydrolase (EC 4.2.1.114), no gene assigned.
- H2O + Acetyl-CoA + 2-Oxoadipate -> (R)-(homo)2citrate + CoA + H+ in the cytosol. rxn11858 (EC 4.1.3.-), no gene assigned.
- (R)-(homo)2citrate -> H2O + cis-(homo)2aconitate in the cytosol. (R)-(homo)2citrate dehydratase (EC 4.2.1.114), no gene assigned.
- cis-(homo)2aconitate + H2O -> (-)threo-iso(homo)2citrate in the cytosol. cis-(homo)2aconitate hydrolase (EC 4.2.1.114), no gene assigned.
- ATP + L-Threonine + 7-mercaptoheptanoic acid -> ADP + Phosphate + H+ + 7-mercaptoheptanoylthreonine in the cytosol. 7-mercaptoheptanoylthreonine synthase, no gene assigned.
- 7-mercaptoheptanoylthreonine + ATP -> ADP + HTP in the cytosol. coenzyme b synthatse (EC 2.7.1.-), no gene assigned.
- 7,8-didemethyl-8-hydroxy-5-deazariboflavin + lactyl-(2)-diphospho-(5')-guanosine -> H+ + GMP + 10-[(2S,3S,4R)-5-{[(1S)-1-carboxylatoethyl phosphonato]oxy}-2,3,4-trihydroxypentyl]-8-hydroxy- 2,4-dioxo-2H,3H,4H,10H-pyrimido[4,5-b]quinolin-3-ide in the cytosol. (2S)-lactyl-2-diphospho-5'-guanosine:7,8-didemethyl-8-hydroxy-5-deazariboflavin lactylphosphotransferase (EC 2.7.8.28), no gene assigned.
- 10-[(2S,3S,4R)-5-{[(1S)-1-carboxylatoethyl phosphonato]oxy}-2,3,4-trihydroxypentyl]-8-hydroxy- 2,4-dioxo-2H,3H,4H,10H-pyrimido[4,5-b]quinolin-3-ide + L-Glutamate + GTP -> Coenzyme F420-1 + Phosphate + GDP + H+ in the cytosol. L-glutamate:coenzyme F420-0 ligase (GDP-forming) (EC 6.3.2.31), no gene assigned.
- L-Glutamate + GTP + Coenzyme F420-1 -> Phosphate + GDP + H+ + Coenzyme F420 in the cytosol. L-glutamate:coenzyme F420-1 ligase (GDP-forming) (EC 6.3.2.34), no gene assigned.
- Coenzyme F420 + ATP + L-Glutamate -> ADP + Phosphate + H+ + 5-O-({[(2S)-1-{[(1S)-1-carboxylato-4-{[(1S)-1-carboxylato-4-{[(1S)-1,3-dicarboxylatopropyl]amino}-4-oxobutyl]amino}-4-oxobutyl]amino}-1-oxopropan-2-yl]oxy}phosphinato)-1-deoxy-1-(8-hydroxy-2,4-dioxo-2H-pyrimido[4,5-b]quinolin-3-id-10(4H)-yl)-D-ribitol in the cytosol. L-glutamate:coenzyme gamma-F420-2 (ADP-forming) (EC 6.3.2.32), no gene assigned.
- ATP + D-fructose-6-phosphate -> ADP + H+ + D-fructose-1,6-bisphosphate in the cytosol. ATP:D-fructose-6-phosphate 1-phosphotransferase (EC 2.7.1.11), encoded by LBKKEJ_00810 or LBKKEJ_04385 or LBKKEJ_18095.
- H2O + D-fructose-1,6-bisphosphate -> Phosphate + D-fructose-6-phosphate in the cytosol. D-Fructose-1,6-bisphosphate 1-phosphohydrolase (EC 3.1.3.11), encoded by LBKKEJ_16970.
- D-fructose-1,6-bisphosphate <-> Glycerone-phosphate + Glyceraldehyde3-phosphate in the cytosol. D-fructose-1,6-bisphosphate D-glyceraldehyde-3-phosphate-lyase (glycerone-phosphate-forming) (EC 4.1.2.13), encoded by LBKKEJ_07390.

Genes: LBKKEJ_00810, LBKKEJ_04385, LBKKEJ_18095, LBKKEJ_16970, LBKKEJ_07390

Subsystem: Methane metabolism